Pathway: Biosynthesis of amino acids - Leptotrichia wadei
KEGG pathway lwd01230
Organism: Leptotrichia wadei (Prokaryotes > Bacteria > Fusobacteriota > Leptotrichia)
The steps and any description are KEGG's general ones. This genome's genes are matched to them by orthology.
Only part of this genome's gene assignments is listed here.
Class: Pathway map

Valine/isoleucine biosynthesis, pyruvate => valine / 2-oxobutanoate => isoleucine (module M00019, complete in this genome)
Step 1: Pyruvate => (S)-2-Acetolactate. (S)-2-Acetolactate + CO2 <=> 2 Pyruvate (R00226, EC 2.2.1.6). Catalysed by acetolactate synthase I/II/III large subunit: JCM16777_0490; acetolactate synthase I/III small subunit: JCM16777_0491.
Step 2: (S)-2-Acetolactate <=> 3-Hydroxy-3-methyl-2-oxobutanoic acid (R05071, EC 1.1.1.86). Catalysed by ketol-acid reductoisomerase: ilvC (JCM16777_1697).
Step 3: 3-Hydroxy-3-methyl-2-oxobutanoic acid => (R)-2,3-Dihydroxy-3-methylbutanoate. (R)-2,3-Dihydroxy-3-methylbutanoate + NADP+ <=> 3-Hydroxy-3-methyl-2-oxobutanoic acid + NADPH + H+ (R04440, EC 1.1.1.86). Catalysed by ketol-acid reductoisomerase: ilvC.
Alternative to steps 2-3: (S)-2-Acetolactate => (R)-2,3-Dihydroxy-3-methylbutanoate. (R)-2,3-Dihydroxy-3-methylbutanoate + NADP+ <=> (S)-2-Acetolactate + NADPH + H+ (R04439, EC 1.1.1.86). Catalysed by ketol-acid reductoisomerase: ilvC.
Step 4: (R)-2,3-Dihydroxy-3-methylbutanoate => 3-Methyl-2-oxobutanoic acid. (R)-2,3-Dihydroxy-3-methylbutanoate <=> 3-Methyl-2-oxobutanoic acid + H2O (R04441, EC 4.2.1.9). Catalysed by dihydroxy-acid dehydratase: JCM16777_0487.
Step 5: 3-Methyl-2-oxobutanoic acid <=> L-Valine. L-Valine + 2-Oxoglutarate <=> 3-Methyl-2-oxobutanoic acid + L-Glutamate (R01214, EC 2.6.1.42). Catalysed by branched-chain amino acid aminotransferase: JCM16777_0377.
Step 6: New starting compound: 2-Oxobutanoate => (S)-2-Aceto-2-hydroxybutanoate. Pyruvate + 2-Oxobutanoate <=> (S)-2-Aceto-2-hydroxybutanoate + CO2 (R08648, EC 2.2.1.6). Catalysed by acetolactate synthase I/II/III large subunit: JCM16777_0490; acetolactate synthase I/III small subunit: JCM16777_0491.
Step 7: (S)-2-Aceto-2-hydroxybutanoate <=> (R)-3-Hydroxy-3-methyl-2-oxopentanoate (R05069, EC 1.1.1.86). Catalysed by ketol-acid reductoisomerase: ilvC.
Step 8: (R)-3-Hydroxy-3-methyl-2-oxopentanoate => (R)-2,3-Dihydroxy-3-methylpentanoate. (R)-2,3-Dihydroxy-3-methylpentanoate + NADP+ <=> (R)-3-Hydroxy-3-methyl-2-oxopentanoate + NADPH + H+ (R05068, EC 1.1.1.86). Catalysed by ketol-acid reductoisomerase: ilvC.
Step 9: (R)-2,3-Dihydroxy-3-methylpentanoate => (S)-3-Methyl-2-oxopentanoic acid. (R)-2,3-Dihydroxy-3-methylpentanoate <=> (S)-3-Methyl-2-oxopentanoic acid + H2O (R05070, EC 4.2.1.9). Catalysed by dihydroxy-acid dehydratase: JCM16777_0487.
Step 10: (S)-3-Methyl-2-oxopentanoic acid <=> L-Isoleucine. L-Isoleucine + 2-Oxoglutarate <=> (S)-3-Methyl-2-oxopentanoic acid + L-Glutamate (R02199, EC 2.6.1.42). Catalysed by branched-chain amino acid aminotransferase: JCM16777_0377.

Histidine biosynthesis, PRPP => histidine (module M00026, complete in this genome)
Step 1: 5-Phospho-alpha-D-ribose 1-diphosphate => 1-(5-Phospho-D-ribosyl)-ATP. 1-(5-Phospho-D-ribosyl)-ATP + Diphosphate <=> ATP + 5-Phospho-alpha-D-ribose 1-diphosphate (R01071, EC 2.4.2.17). Catalysed by ATP phosphoribosyltransferase: JCM16777_1083.
Step 2: 1-(5-Phospho-D-ribosyl)-ATP => Phosphoribosyl-AMP. 1-(5-Phospho-D-ribosyl)-ATP + H2O <=> Phosphoribosyl-AMP + Diphosphate (R04035, EC 3.6.1.31). Catalysed by phosphoribosyl-AMP cyclohydrolase / phosphoribosyl-ATP pyrophosphohydrolase: hisI (JCM16777_1064).
Step 3: Phosphoribosyl-AMP => 5-(5-Phospho-D-ribosylaminoformimino)-1-(5-phosphoribosyl)-imidazole-4-carboxamide. Phosphoribosyl-AMP + H2O <=> 5-(5-Phospho-D-ribosylaminoformimino)-1-(5-phosphoribosyl)-imidazole-4-carboxamide (R04037, EC 3.5.4.19). Catalysed by phosphoribosyl-AMP cyclohydrolase / phosphoribosyl-ATP pyrophosphohydrolase: hisI.
Step 4: 5-(5-Phospho-D-ribosylaminoformimino)-1-(5-phosphoribosyl)-imidazole-4-carboxamide <=> N-(5'-Phospho-D-1'-ribulosylformimino)-5-amino-1-(5''-phospho-D-ribosyl)-4-imidazolecarboxamide (R04640, EC 5.3.1.16). Catalysed by phosphoribosylformimino-5-aminoimidazole carboxamide ribotide isomerase: hisA (JCM16777_1067).
Step 5: N-(5'-Phospho-D-1'-ribulosylformimino)-5-amino-1-(5''-phospho-D-ribosyl)-4-imidazolecarboxamide => D-erythro-1-(Imidazol-4-yl)glycerol 3-phosphate. N-(5'-Phospho-D-1'-ribulosylformimino)-5-amino-1-(5''-phospho-D-ribosyl)-4-imidazolecarboxamide + L-Glutamine <=> D-erythro-1-(Imidazol-4-yl)glycerol 3-phosphate + 1-(5'-Phosphoribosyl)-5-amino-4-imidazolecarboxamide + L-Glutamate (R04558, EC 4.3.2.10). Catalysed by imidazole glycerol-phosphate synthase subunit HisF: hisF (JCM16777_1066); imidazole glycerol-phosphate synthase subunit HisH: hisH (JCM16777_1069).
Step 6: D-erythro-1-(Imidazol-4-yl)glycerol 3-phosphate => 3-(Imidazol-4-yl)-2-oxopropyl phosphate. D-erythro-1-(Imidazol-4-yl)glycerol 3-phosphate <=> 3-(Imidazol-4-yl)-2-oxopropyl phosphate + H2O (R03457, EC 4.2.1.19). Catalysed by imidazoleglycerol-phosphate dehydratase: JCM16777_1076.
Step 7: 3-(Imidazol-4-yl)-2-oxopropyl phosphate => L-Histidinol phosphate. L-Histidinol phosphate + 2-Oxoglutarate <=> 3-(Imidazol-4-yl)-2-oxopropyl phosphate + L-Glutamate (R03243, EC 2.6.1.9). Catalysed by histidinol-phosphate aminotransferase: JCM16777_1078.
Step 8: L-Histidinol phosphate => L-Histidinol. L-Histidinol phosphate + H2O <=> L-Histidinol + Orthophosphate (R03013, EC 3.1.3.15). Catalysed by histidinol-phosphatase (PHP family): JCM16777_0694, JCM16777_0760, hisK_2 (JCM16777_1063).
Step 9: L-Histidinol => L-Histidinal. L-Histidinol + NAD+ <=> L-Histidinal + NADH + H+ (R03012, EC 1.1.1.23). Catalysed by histidinol dehydrogenase: JCM16777_1082.
Step 10: L-Histidinal => L-Histidine. L-Histidinal + H2O + NAD+ <=> L-Histidine + NADH + H+ (R01163, EC 1.1.1.23). Catalysed by histidinol dehydrogenase: JCM16777_1082.

Tryptophan biosynthesis, chorismate => tryptophan (module M00023, complete in this genome)
Step 1: Chorismate => Anthranilate. Chorismate + Ammonia <=> Anthranilate + Pyruvate + H2O (R00985, EC 4.1.3.27). Catalysed by anthranilate synthase component I: JCM16777_0873; anthranilate synthase/phosphoribosyltransferase: JCM16777_0874. Alternatively: Chorismate + L-Glutamine <=> Anthranilate + Pyruvate + L-Glutamate (R00986, EC 4.1.3.27). Catalysed by anthranilate synthase component I: JCM16777_0873; anthranilate synthase/phosphoribosyltransferase: JCM16777_0874.
Step 2: Anthranilate => N-(5-Phospho-D-ribosyl)anthranilate. N-(5-Phospho-D-ribosyl)anthranilate + Diphosphate <=> Anthranilate + 5-Phospho-alpha-D-ribose 1-diphosphate (R01073, EC 2.4.2.18). Catalysed by anthranilate synthase/phosphoribosyltransferase: JCM16777_0874.
Step 3: N-(5-Phospho-D-ribosyl)anthranilate <=> 1-(2-Carboxyphenylamino)-1-deoxy-D-ribulose 5-phosphate (R03509, EC 5.3.1.24). Catalysed by phosphoribosylanthranilate isomerase: JCM16777_0877.
Step 4: 1-(2-Carboxyphenylamino)-1-deoxy-D-ribulose 5-phosphate => Indoleglycerol phosphate. 1-(2-Carboxyphenylamino)-1-deoxy-D-ribulose 5-phosphate <=> Indoleglycerol phosphate + CO2 + H2O (R03508, EC 4.1.1.48). Catalysed by indole-3-glycerol phosphate synthase: JCM16777_0876.
Step 5: Indoleglycerol phosphate => L-Tryptophan. L-Serine + Indoleglycerol phosphate <=> L-Tryptophan + D-Glyceraldehyde 3-phosphate + H2O (R02722, EC 4.2.1.20). Catalysed by tryptophan synthase alpha chain: trpA (JCM16777_0879); tryptophan synthase beta chain: trpB (JCM16777_0878).

Glycolysis, core module involving three-carbon compounds (module M00002, complete in this genome)
Step 1: Glycerone phosphate <=> D-Glyceraldehyde 3-phosphate. D-Glyceraldehyde 3-phosphate <=> Glycerone phosphate (R01015, EC 5.3.1.1). Catalysed by triosephosphate isomerase (TIM): JCM16777_0229.
Step 2: D-Glyceraldehyde 3-phosphate <=> 3-Phospho-D-glyceroyl phosphate. D-Glyceraldehyde 3-phosphate + Orthophosphate + NAD+ <=> 3-Phospho-D-glyceroyl phosphate + NADH + H+ (R01061, EC 1.2.1.12). Catalysed by glyceraldehyde 3-phosphate dehydrogenase (phosphorylating): JCM16777_0105.
Step 3: 3-Phospho-D-glyceroyl phosphate <=> 3-Phospho-D-glycerate. ATP + 3-Phospho-D-glycerate <=> ADP + 3-Phospho-D-glyceroyl phosphate (R01512, EC 2.7.2.3). Catalysed by phosphoglycerate kinase: pgk (JCM16777_2032).
Step 4: 3-Phospho-D-glycerate <=> 2-Phospho-D-glycerate. 2-Phospho-D-glycerate <=> 3-Phospho-D-glycerate (R01518, EC 5.4.2.11, 5.4.2.12). Catalysed by 2,3-bisphosphoglycerate-dependent phosphoglycerate mutase: JCM16777_0354; 2,3-bisphosphoglycerate-independent phosphoglycerate mutase: gpmI (JCM16777_1595).
Step 5: 2-Phospho-D-glycerate <=> Phosphoenolpyruvate. 2-Phospho-D-glycerate <=> Phosphoenolpyruvate + H2O (R00658, EC 4.2.1.11). Catalysed by enolase 1/2/3: eno (JCM16777_0253).
Step 6: Phosphoenolpyruvate => Pyruvate. ATP + Pyruvate <=> ADP + Phosphoenolpyruvate (R00200, EC 2.7.1.40). Catalysed by pyruvate kinase: JCM16777_0767.

Threonine biosynthesis, aspartate => homoserine => threonine (module M00018, complete in this genome)
Step 1: L-Aspartate => 4-Phospho-L-aspartate. ATP + L-Aspartate <=> ADP + 4-Phospho-L-aspartate (R00480, EC 2.7.2.4). Catalysed by aspartate kinase: JCM16777_0987, lysC_2 (JCM16777_1307).
Step 2: 4-Phospho-L-aspartate => L-Aspartate 4-semialdehyde. L-Aspartate 4-semialdehyde + Orthophosphate + NADP+ <=> 4-Phospho-L-aspartate + NADPH + H+ (R02291, EC 1.2.1.11). Catalysed by aspartate-semialdehyde dehydrogenase: JCM16777_0678.
Step 3: L-Aspartate 4-semialdehyde => L-Homoserine. L-Homoserine + NAD+ <=> L-Aspartate 4-semialdehyde + NADH + H+ (R01773, EC 1.1.1.3). Catalysed by homoserine dehydrogenase: JCM16777_0986. Alternatively: L-Homoserine + NADP+ <=> L-Aspartate 4-semialdehyde + NADPH + H+ (R01775, EC 1.1.1.3). Catalysed by homoserine dehydrogenase: JCM16777_0986.
Step 4: L-Homoserine => O-Phospho-L-homoserine. ATP + L-Homoserine <=> ADP + O-Phospho-L-homoserine (R01771, EC 2.7.1.39). Catalysed by homoserine kinase: thrB (JCM16777_1323).
Step 5: O-Phospho-L-homoserine => L-Threonine. O-Phospho-L-homoserine + H2O <=> L-Threonine + Orthophosphate (R01466, EC 4.2.3.1). Catalysed by threonine synthase: JCM16777_0967.

Ornithine biosynthesis, glutamate => ornithine (module M00028, complete in this genome)
Step 1: L-Glutamate => N-Acetyl-L-glutamate. Acetyl-CoA + L-Glutamate <=> CoA + N-Acetyl-L-glutamate (R00259, EC 2.3.1.1). Catalysed by glutamate N-acetyltransferase / amino-acid N-acetyltransferase: JCM16777_0623.
Step 2: N-Acetyl-L-glutamate => N-Acetyl-L-glutamate 5-phosphate. ATP + N-Acetyl-L-glutamate <=> ADP + N-Acetyl-L-glutamate 5-phosphate (R02649, EC 2.7.2.8). Catalysed by acetylglutamate kinase: JCM16777_0624.
Step 3: N-Acetyl-L-glutamate 5-phosphate => N-Acetyl-L-glutamate 5-semialdehyde. N-Acetyl-L-glutamate 5-semialdehyde + Orthophosphate + NADP+ <=> N-Acetyl-L-glutamate 5-phosphate + NADPH + H+ (R03443, EC 1.2.1.38). Catalysed by N-acetyl-gamma-glutamyl-phosphate reductase: JCM16777_0622.
Step 4: N-Acetyl-L-glutamate 5-semialdehyde => N-Acetylornithine. N-Acetylornithine + 2-Oxoglutarate <=> N-Acetyl-L-glutamate 5-semialdehyde + L-Glutamate (R02283, EC 2.6.1.11). Catalysed by acetylornithine/N-succinyldiaminopimelate aminotransferase: JCM16777_0625.
Step 5: N-Acetylornithine => L-Ornithine. N-Acetylornithine + L-Glutamate <=> L-Ornithine + N-Acetyl-L-glutamate (R02282, EC 2.3.1.35). Catalysed by glutamate N-acetyltransferase / amino-acid N-acetyltransferase: JCM16777_0623.

Pentose phosphate pathway, non-oxidative phase, fructose-6P => ribose-5P (module M00007, complete in this genome)
Step 1: D-Fructose 6-phosphate + D-Glyceraldehyde 3-phosphate <=> D-Erythrose 4-phosphate + D-Xylulose 5-phosphate (R01067, EC 2.2.1.1). Catalysed by transketolase: JCM16777_1503, JCM16777_1504, JCM16777_1831, tkt (JCM16777_1832).
Step 2: D-Erythrose 4-phosphate + D-Fructose 6-phosphate <=> Sedoheptulose 7-phosphate + D-Glyceraldehyde 3-phosphate. Sedoheptulose 7-phosphate + D-Glyceraldehyde 3-phosphate <=> D-Erythrose 4-phosphate + D-Fructose 6-phosphate (R08575, EC 2.2.1.2). Catalysed by transaldolase: JCM16777_2088.
Step 3: Sedoheptulose 7-phosphate + D-Glyceraldehyde 3-phosphate <=> D-Ribose 5-phosphate + D-Xylulose 5-phosphate (R01641, EC 2.2.1.1). Catalysed by transketolase: JCM16777_1503, JCM16777_1504, JCM16777_1831, tkt.
Step 4: D-Xylulose 5-phosphate <=> D-Ribulose 5-phosphate. D-Ribulose 5-phosphate <=> D-Xylulose 5-phosphate (R01529, EC 5.1.3.1). Catalysed by ribulose-phosphate 3-epimerase: JCM16777_0291.
Step 5: D-Ribulose 5-phosphate <=> D-Ribose 5-phosphate. D-Ribose 5-phosphate <=> D-Ribulose 5-phosphate (R01056, EC 5.3.1.6). Catalysed by ribose 5-phosphate isomerase B: JCM16777_0803, rpiB2 (JCM16777_1209).

Citrate cycle, first carbon oxidation, oxaloacetate => 2-oxoglutarate (module M00010, complete in this genome)
Step 1: Oxaloacetate + Acetyl-CoA => Citrate. Citrate + CoA <=> Acetyl-CoA + H2O + Oxaloacetate (R00351, EC 2.3.3.5). Catalysed by 2-methylcitrate synthase: gltA (JCM16777_1232).
Step 2: Citrate => Isocitrate. Citrate <=> cis-Aconitate + H2O (R01325, EC 4.2.1.3). Catalysed by aconitate hydratase A / 2-methylisocitrate dehydratase: leuC_2 (JCM16777_1234). Then: Isocitrate <=> cis-Aconitate + H2O (R01900, EC 4.2.1.3). Catalysed by aconitate hydratase A / 2-methylisocitrate dehydratase: leuC_2. Alternatively: Citrate <=> Isocitrate (R01324, EC 4.2.1.3). Catalysed by aconitate hydratase A / 2-methylisocitrate dehydratase: leuC_2.
Step 3: Isocitrate => 2-Oxoglutarate. Isocitrate + NAD+ <=> 2-Oxoglutarate + CO2 + NADH + H+ (R00709, EC 1.1.1.41). Catalysed by isocitrate dehydrogenase (NAD+): icd (JCM16777_1233).

Proline biosynthesis, glutamate => proline (module M00015, complete in this genome)
Step 1: L-Glutamate => L-Glutamyl 5-phosphate. ATP + L-Glutamate <=> ADP + L-Glutamyl 5-phosphate (R00239, EC 2.7.2.11). Catalysed by glutamate 5-kinase: proB (JCM16777_1551).
Step 2: L-Glutamyl 5-phosphate => L-Glutamate 5-semialdehyde. L-Glutamate 5-semialdehyde + Orthophosphate + NADP+ <=> L-Glutamyl 5-phosphate + NADPH + H+ (R03313, EC 1.2.1.41). Catalysed by glutamate-5-semialdehyde dehydrogenase: proA (JCM16777_1550).
Step 3: L-Glutamate 5-semialdehyde => (S)-1-Pyrroline-5-carboxylate. L-Glutamate 5-semialdehyde <=> (S)-1-Pyrroline-5-carboxylate + H2O (R03314). Non-enzymatic.
Step 4: (S)-1-Pyrroline-5-carboxylate => L-Proline. L-Proline + NADP+ <=> (S)-1-Pyrroline-5-carboxylate + NADPH + H+ (R01251, EC 1.5.1.2). Catalysed by pyrroline-5-carboxylate reductase: proC (JCM16777_1225).

Arginine biosynthesis, ornithine => arginine (module M00844, complete in this genome)
Step 1: Carbamoyl phosphate + L-Ornithine => L-Citrulline. Carbamoyl phosphate + L-Ornithine <=> Orthophosphate + L-Citrulline (R01398, EC 2.1.3.3). Catalysed by ornithine carbamoyltransferase: argF (JCM16777_0627).
Step 2: L-Citrulline + L-Aspartate => N-(L-Arginino)succinate. ATP + L-Citrulline + L-Aspartate <=> AMP + Diphosphate + N-(L-Arginino)succinate (R01954, EC 6.3.4.5). Catalysed by argininosuccinate synthase: argG (JCM16777_1638).
Step 3: N-(L-Arginino)succinate => L-Arginine + Fumarate. N-(L-Arginino)succinate <=> Fumarate + L-Arginine (R01086, EC 4.3.2.1). Catalysed by argininosuccinate lyase: JCM16777_0894.

Cysteine biosynthesis, serine => cysteine (module M00021, complete in this genome)
Step 1: L-Serine => O-Acetyl-L-serine. L-Serine + Acetyl-CoA <=> O-Acetyl-L-serine + CoA (R00586, EC 2.3.1.30). Catalysed by serine O-acetyltransferase: JCM16777_0120.
Step 2: O-Acetyl-L-serine + Hydrogen sulfide => L-Cysteine. O-Acetyl-L-serine + Hydrogen sulfide <=> L-Cysteine + Acetate (R00897, EC 2.5.1.47). Catalysed by cysteine synthase: JCM16777_0121.

Methionine biosynthesis, aspartate => homoserine => methionine (module M00017, partly present)
Step 1: L-Aspartate => 4-Phospho-L-aspartate. Reaction R00480 (JCM16777_0987, lysC_2), as in step 1 of module M00018.
Step 2: 4-Phospho-L-aspartate => L-Aspartate 4-semialdehyde. Reaction R02291 (JCM16777_0678), as in step 2 of module M00018.
Step 3: L-Aspartate 4-semialdehyde => L-Homoserine. Reaction R01773 (JCM16777_0986), as in step 3 of module M00018. Alternatively: Reaction R01775 (JCM16777_0986), as in step 3 of module M00018.
Step 4: L-Homoserine => O-Succinyl-L-homoserine. Succinyl-CoA + L-Homoserine <=> CoA + O-Succinyl-L-homoserine (R01777, EC 2.3.1.46). Catalysed by homoserine O-succinyltransferase/O-acetyltransferase: JCM16777_1357.
Step 5: O-Succinyl-L-homoserine => L-Cystathionine. Reaction R03260.
Step 6: From the product of step 3: L-Homoserine => O-Phospho-L-homoserine. Reaction R01771 (thrB), as in step 4 of module M00018.
Step 7: O-Phospho-L-homoserine => L-Cystathionine. Reaction R13363.
Step 8: L-Cystathionine => L-Homocysteine. L-Cystathionine + H2O <=> L-Homocysteine + Ammonia + Pyruvate (R01286, EC 4.4.1.13). Catalysed by cysteine-S-conjugate beta-lyase: JCM16777_0743; cysteine-S-conjugate beta-lyase: JCM16777_0452, JCM16777_1694.
Step 9: L-Homocysteine => L-Methionine. 5-Methyltetrahydrofolate + L-Homocysteine <=> Tetrahydrofolate + L-Methionine (R00946, EC 2.1.1.13). Catalysed by 5-methyltetrahydrofolate--homocysteine methyltransferase: metH (JCM16777_1111). Alternatively: 5-Methyltetrahydropteroyltri-L-glutamate + L-Homocysteine <=> Tetrahydropteroyltri-L-glutamate + L-Methionine (R04405, EC 2.1.1.14). Catalysed by 5-methyltetrahydropteroyltriglutamate--homocysteine methyltransferase: JCM16777_1502.

Lysine biosynthesis, acetyl-DAP pathway, aspartate => lysine (module M00525, partly present)
Step 1: L-Aspartate => 4-Phospho-L-aspartate. Reaction R00480 (JCM16777_0987, lysC_2), as in step 1 of module M00018.
Step 2: 4-Phospho-L-aspartate => L-Aspartate 4-semialdehyde. Reaction R02291 (JCM16777_0678), as in step 2 of module M00018.
Step 3: L-Aspartate 4-semialdehyde => (2S,4S)-4-Hydroxy-2,3,4,5-tetrahydrodipicolinate. L-Aspartate 4-semialdehyde + Pyruvate <=> (2S,4S)-4-Hydroxy-2,3,4,5-tetrahydrodipicolinate + H2O (R10147, EC 4.3.3.7). Catalysed by 4-hydroxy-tetrahydrodipicolinate synthase: dapA (JCM16777_1304).
Step 4: (2S,4S)-4-Hydroxy-2,3,4,5-tetrahydrodipicolinate => 2,3,4,5-Tetrahydrodipicolinate. 2,3,4,5-Tetrahydrodipicolinate + NAD+ + H2O <=> (2S,4S)-4-Hydroxy-2,3,4,5-tetrahydrodipicolinate + NADH + H+ (R04198, EC 1.17.1.8). Catalysed by 4-hydroxy-tetrahydrodipicolinate reductase: dapB (JCM16777_1641). Alternatively: 2,3,4,5-Tetrahydrodipicolinate + NADP+ + H2O <=> (2S,4S)-4-Hydroxy-2,3,4,5-tetrahydrodipicolinate + NADPH + H+ (R04199, EC 1.17.1.8). Catalysed by 4-hydroxy-tetrahydrodipicolinate reductase: dapB.
Step 5: 2,3,4,5-Tetrahydrodipicolinate => N-Acetyl-L-2-amino-6-oxopimelate. 2,3,4,5-Tetrahydrodipicolinate + Acetyl-CoA + H2O <=> N-Acetyl-L-2-amino-6-oxopimelate + CoA (R04364, EC 2.3.1.89). Catalysed by tetrahydrodipicolinate N-acetyltransferase: JCM16777_0483.
Step 6: N-Acetyl-L-2-amino-6-oxopimelate => N6-Acetyl-LL-2,6-diaminoheptanedioate. Reaction R04467.
Step 7: N6-Acetyl-LL-2,6-diaminoheptanedioate => LL-2,6-Diaminoheptanedioate. Reaction R02733.
Step 8: LL-2,6-Diaminoheptanedioate <=> meso-2,6-Diaminoheptanedioate (R02735, EC 5.1.1.7). Catalysed by diaminopimelate epimerase: dapF (JCM16777_1305).
Step 9: meso-2,6-Diaminoheptanedioate => L-Lysine. meso-2,6-Diaminoheptanedioate <=> L-Lysine + CO2 (R00451, EC 4.1.1.20). Catalysed by diaminopimelate decarboxylase: lysA (JCM16777_1308).

Shikimate pathway, phosphoenolpyruvate + erythrose-4P => chorismate (module M00022, partly present)
Step 1: Phosphoenolpyruvate + D-Erythrose 4-phosphate => 2-Dehydro-3-deoxy-D-arabino-heptonate 7-phosphate. Phosphoenolpyruvate + D-Erythrose 4-phosphate + H2O <=> 2-Dehydro-3-deoxy-D-arabino-heptonate 7-phosphate + Orthophosphate (R01826, EC 2.5.1.54). Catalysed by 3-deoxy-7-phosphoheptulonate synthase: aroF (JCM16777_1787).
Step 2: 2-Dehydro-3-deoxy-D-arabino-heptonate 7-phosphate => 3-Dehydroquinate. 2-Dehydro-3-deoxy-D-arabino-heptonate 7-phosphate <=> 3-Dehydroquinate + Orthophosphate (R03083, EC 4.2.3.4). Catalysed by 3-dehydroquinate synthase: aroB (JCM16777_1783).
Step 3: 3-Dehydroquinate => 3-Dehydroshikimate. 3-Dehydroquinate <=> 3-Dehydroshikimate + H2O (R03084, EC 4.2.1.10). Catalysed by 3-dehydroquinate dehydratase II: aroQ (JCM16777_1483).
Step 4: 3-Dehydroshikimate => Shikimate. Reaction R02413.
Step 5: Shikimate => Shikimate 3-phosphate. ATP + Shikimate <=> ADP + Shikimate 3-phosphate (R02412, EC 2.7.1.71). Catalysed by shikimate kinase: aroK (JCM16777_1484).
Step 6: Shikimate 3-phosphate => 5-O-(1-Carboxyvinyl)-3-phosphoshikimate. Phosphoenolpyruvate + Shikimate 3-phosphate <=> Orthophosphate + 5-O-(1-Carboxyvinyl)-3-phosphoshikimate (R03460, EC 2.5.1.19). Catalysed by 3-phosphoshikimate 1-carboxyvinyltransferase: aroA (JCM16777_1780).
Step 7: 5-O-(1-Carboxyvinyl)-3-phosphoshikimate => Chorismate. 5-O-(1-Carboxyvinyl)-3-phosphoshikimate <=> Chorismate + Orthophosphate (R01714, EC 4.2.3.5). Catalysed by chorismate synthase: aroC (JCM16777_1778).

Tyrosine biosynthesis, chorismate => HPP => tyrosine (module M00025, partly present)
Step 1: Chorismate <=> Prephenate (R01715, EC 5.4.99.5). Catalysed by chorismate mutase / prephenate dehydratase: pheA (JCM16777_1490).
Step 2: Prephenate => 3-(4-Hydroxyphenyl)pyruvate. Prephenate + NAD+ <=> 3-(4-Hydroxyphenyl)pyruvate + CO2 + NADH + H+ (R01728, EC 1.3.1.12). Catalysed by prephenate dehydrogenase: JCM16777_1786.
Step 3: 3-(4-Hydroxyphenyl)pyruvate => L-Tyrosine. L-Tyrosine + 2-Oxoglutarate <=> 3-(4-Hydroxyphenyl)pyruvate + L-Glutamate (R00734, EC 2.6.1.1, 2.6.1.9). Catalysed by aspartate aminotransferase: aspC (JCM16777_1036); histidinol-phosphate aminotransferase: JCM16777_1078.

Isoleucine biosynthesis, pyruvate => 2-oxobutanoate (module M00535, partly present)
Step 1: Pyruvate => (R)-2-Methylmalate. Reaction R07399.
Step 2: (R)-2-Methylmalate => 2-Methylmaleate. (R)-2-Methylmalate <=> 2-Methylmaleate + H2O (R03896, EC 4.2.1.35). Catalysed by 3-isopropylmalate/(R)-2-methylmalate dehydratase large subunit: leuC (JCM16777_0508); 3-isopropylmalate/(R)-2-methylmalate dehydratase small subunit: JCM16777_0510.
Step 3: 2-Methylmaleate => D-erythro-3-Methylmalate. 2-Methylmaleate + H2O <=> D-erythro-3-Methylmalate (R03898, EC 4.2.1.35). Catalysed by 3-isopropylmalate/(R)-2-methylmalate dehydratase large subunit: leuC; 3-isopropylmalate/(R)-2-methylmalate dehydratase small subunit: JCM16777_0510.
Step 4: D-erythro-3-Methylmalate => 2-Oxobutanoate. 2-Oxobutanoate + CO2 + NADH + H+ <=> D-erythro-3-Methylmalate + NAD+ (R00994, EC 1.1.1.85). Catalysed by 3-isopropylmalate dehydrogenase: JCM16777_0517.

Cysteine biosynthesis, methionine => cysteine (module M00609, partly present)
Step 1: L-Methionine => S-Adenosyl-L-methionine. Orthophosphate + Diphosphate + S-Adenosyl-L-methionine <=> ATP + L-Methionine + H2O (R00177, EC 2.5.1.6). Catalysed by S-adenosylmethionine synthetase: JCM16777_0713.
Step 2: S-Adenosyl-L-methionine => S-Adenosyl-L-homocysteine. Reaction R10404.
Step 3: S-Adenosyl-L-homocysteine => S-Ribosyl-L-homocysteine. S-Adenosyl-L-homocysteine + H2O <=> S-Ribosyl-L-homocysteine + Adenine (R00194, EC 3.2.2.9). Catalysed by adenosylhomocysteine nucleosidase: JCM16777_0446.
Step 4: S-Ribosyl-L-homocysteine => L-Homocysteine. S-Ribosyl-L-homocysteine <=> (S)-4,5-Dihydroxypentane-2,3-dione + L-Homocysteine (R01291, EC 4.4.1.21). Catalysed by S-ribosylhomocysteine lyase: JCM16777_0244.
Step 5: L-Homocysteine => L-Cystathionine. Reaction R10305.
Step 6: L-Cystathionine => L-Cysteine. Reaction R01001.

Formaldehyde assimilation, ribulose monophosphate pathway (module M00345, partly present)
Step 1: D-Ribulose 5-phosphate + Formaldehyde <=> D-arabino-Hex-3-ulose 6-phosphate. Reaction R05338.
Step 2: D-arabino-Hex-3-ulose 6-phosphate <=> D-Fructose 6-phosphate. Reaction R05339.
Step 3: D-Fructose 6-phosphate <=> D-Fructose 1,6-bisphosphate. ATP + D-Fructose 6-phosphate <=> ADP + D-Fructose 1,6-bisphosphate (R00756, EC 2.7.1.11). Catalysed by 6-phosphofructokinase 1: JCM16777_0766.
Step 4: D-Fructose 1,6-bisphosphate <=> D-Glyceraldehyde 3-phosphate. D-Fructose 1,6-bisphosphate <=> Glycerone phosphate + D-Glyceraldehyde 3-phosphate (R01068, EC 4.1.2.13). Catalysed by fructose-bisphosphate aldolase, class I: fda (JCM16777_1686); fructose-bisphosphate aldolase, class II: JCM16777_1873.

Further reactions
N-Succinyl-2-L-amino-6-oxoheptanedioate => N-Succinyl-LL-2,6-diaminoheptanedioate. N-Succinyl-LL-2,6-diaminoheptanedioate + 2-Oxoglutarate <=> N-Succinyl-2-L-amino-6-oxoheptanedioate + L-Glutamate (R04475, EC 2.6.1.17). Catalysed by acetylornithine/N-succinyldiaminopimelate aminotransferase: JCM16777_0625.
L-Threonine => 2-Oxobutanoate. L-Threonine <=> 2-Oxobutanoate + Ammonia (R00996, EC 4.3.1.19). Catalysed by threonine dehydratase: ilvA1 (JCM16777_0489).
L-Arginine => L-Ornithine + Urea. L-Arginine + H2O <=> L-Ornithine + Urea (R00551, EC 3.5.3.1). Catalysed by arginase: JCM16777_1588.
3-Phospho-D-glycerate <=> 3-Phosphonooxypyruvate. 3-Phospho-D-glycerate + NAD+ <=> 3-Phosphonooxypyruvate + NADH + H+ (R01513, EC 1.1.1.95). Catalysed by D-3-phosphoglycerate dehydrogenase / 2-oxoglutarate reductase: serA (JCM16777_1325).
Prephenate => Phenylpyruvate. Prephenate <=> Phenylpyruvate + H2O + CO2 (R01373, EC 4.2.1.51). Catalysed by chorismate mutase / prephenate dehydratase: pheA.
Phenylpyruvate => L-Phenylalanine. L-Phenylalanine + 2-Oxoglutarate <=> Phenylpyruvate + L-Glutamate (R00694, EC 2.6.1.1, 2.6.1.9). Catalysed by aspartate aminotransferase: aspC; histidinol-phosphate aminotransferase: JCM16777_1078.
L-Arogenate => L-Phenylalanine. L-Arogenate <=> L-Phenylalanine + H2O + CO2 (R00691, EC 4.2.1.51). Catalysed by chorismate mutase / prephenate dehydratase: pheA.
D-Ribose 5-phosphate => 5-Phospho-alpha-D-ribose 1-diphosphate. ATP + D-Ribose 5-phosphate <=> AMP + 5-Phospho-alpha-D-ribose 1-diphosphate (R01049, EC 2.7.6.1). Catalysed by ribose-phosphate pyrophosphokinase: JCM16777_0357.
3-Methyl-2-oxobutanoic acid => alpha-Isopropylmalate. alpha-Isopropylmalate + CoA <=> Acetyl-CoA + 3-Methyl-2-oxobutanoic acid + H2O (R01213, EC 2.3.3.13). Catalysed by 2-isopropylmalate synthase: JCM16777_0497.
alpha-Isopropylmalate => (2R,3S)-3-Isopropylmalate. (2R,3S)-3-Isopropylmalate <=> alpha-Isopropylmalate (R10170, EC 4.2.1.33). Catalysed by 3-isopropylmalate/(R)-2-methylmalate dehydratase large subunit: leuC; 3-isopropylmalate/(R)-2-methylmalate dehydratase small subunit: JCM16777_0510.
(2R,3S)-3-Isopropylmalate => 4-Methyl-2-oxopentanoate. (2R,3S)-3-Isopropylmalate + NAD+ <=> 4-Methyl-2-oxopentanoate + CO2 + NADH + H+ (R10052, EC 1.1.1.85). Catalysed by 3-isopropylmalate dehydrogenase: JCM16777_0517.
L-Aspartate <=> Oxaloacetate. L-Aspartate + 2-Oxoglutarate <=> Oxaloacetate + L-Glutamate (R00355, EC 2.6.1.1). Catalysed by aspartate aminotransferase: aspC.
L-Aspartate => L-Asparagine. ATP + L-Aspartate + Ammonia <=> AMP + Diphosphate + L-Asparagine (R00483, EC 6.3.1.1). Catalysed by aspartate--ammonia ligase: JCM16777_0426.
L-Glutamate => L-Glutamine. ATP + L-Glutamate + Ammonia <=> ADP + Orthophosphate + L-Glutamine (R00253, EC 6.3.1.2). Catalysed by glutamine synthetase: JCM16777_0637.
L-Glutamine => L-Glutamate. 2 L-Glutamate + NADP+ <=> L-Glutamine + 2-Oxoglutarate + NADPH + H+ (R00114, EC 1.4.1.13). Catalysed by glutamate synthase (NADPH) large chain: JCM16777_0638; glutamate synthase (NADPH) small chain: JCM16777_0639.
Glycine <=> L-Serine. 5,10-Methylenetetrahydrofolate + Glycine + H2O <=> Tetrahydrofolate + L-Serine (R00945, EC 2.1.2.1). Catalysed by glycine hydroxymethyltransferase: glyA (JCM16777_1168).
L-Serine => Pyruvate. L-Serine <=> Pyruvate + Ammonia (R00220, EC 4.3.1.19). Catalysed by threonine dehydratase: ilvA1.
(S)-1-Pyrroline-5-carboxylate => L-Proline. L-Proline + NAD+ <=> (S)-1-Pyrroline-5-carboxylate + NADH + H+ (R01248, EC 1.5.1.2). Catalysed by pyrroline-5-carboxylate reductase: proC.
O-Phospho-L-serine => L-Cysteine. O-Phospho-L-serine + Hydrogen sulfide <=> L-Cysteine + Orthophosphate (R07274, EC 2.5.1.47). Catalysed by cysteine synthase: JCM16777_0121.
L-Histidinol => L-Histidine. L-Histidinol + 2 NAD+ + H2O <=> L-Histidine + 2 NADH + 2 H+ (R01158, EC 1.1.1.23). Catalysed by histidinol dehydrogenase: JCM16777_1082.
L-Leucine <=> 4-Methyl-2-oxopentanoate. L-Leucine + 2-Oxoglutarate <=> 4-Methyl-2-oxopentanoate + L-Glutamate (R01090, EC 2.6.1.42). Catalysed by branched-chain amino acid aminotransferase: JCM16777_0377.

Modules complete in this genome
Valine/isoleucine biosynthesis, pyruvate => valine / 2-oxobutanoate => isoleucine (M00019)
Cysteine biosynthesis, serine => cysteine (M00021)
Tryptophan biosynthesis, chorismate => tryptophan (M00023)
Histidine biosynthesis, PRPP => histidine (M00026)
Ornithine biosynthesis, glutamate => ornithine (M00028)
Citrate cycle, first carbon oxidation, oxaloacetate => 2-oxoglutarate (M00010)
Glycolysis, core module involving three-carbon compounds (M00002)
PRPP biosynthesis, ribose-5P => PRPP (M00005)
Pentose phosphate pathway, non-oxidative phase, fructose-6P => ribose-5P (M00007)
Proline biosynthesis, glutamate => proline (M00015)
Threonine biosynthesis, aspartate => homoserine => threonine (M00018)
Isoleucine biosynthesis, threonine => 2-oxobutanoate => isoleucine (M00570)
Leucine biosynthesis, 2-oxoisovalerate => 2-oxoisocaproate (M00432)
Arginine biosynthesis, ornithine => arginine (M00844)
